One subsystem of 572010.4 (emmamglass/ProbioticsAndWomensHealth), a genome-scale metabolic model of Slackia isoflavoniconvertens: 8 reactions and 10 genes.
The model file names no subsystems; reactions are grouped by the subsystem or pathway that their identifiers have in BiGG, VMH, KEGG or MetaCyc, so a group may be only a fragment of its pathway.
The model names genes by KEGG entries, such as fnu:FN1424. These are probably homologs, not this organism's own genes.

reaction | equation | compartment | EC | gene rule | PMID
Butanoyl-CoA:oxygen 2-oxidoreductase | FAD + Butyryl-CoA <-> Crotonyl-CoA + FADH2 | cytosol | 1.3.3.6, 1.3.8.1, 1.3.99.- | fnu:FN1424 or tfr:BR63_10740 or hmn:HM131_03980 or bts:Btus_1728 or mpa:MAP_0723 | -
Probable Enoyl-Coa Hydratase/Isomerase | H2O + Crotonyl-CoA <-> (S)-3-Hydroxybutyryl-CoA | cytosol | 4.2.1.-, 4.2.1.17, 4.2.1.55 | aoi:AORI_2198 | -
Long-Chain-3-Hydroxyacyl-Coa Dehydrogenase | NAD + (S)-3-Hydroxybutyryl-CoA <-> Acetoacetyl-CoA + NADH + H+ | cytosol | 1.1.1.211, 1.1.1.35 | mru:mru_0990 | -
Lauroyl-CoA:(acceptor) 2,3-oxidoreductase | FADH2 + (2E)-Dodecenoyl-CoA -> Lauroyl-CoA + FAD | cytosol | 1.3.3.6, 1.3.99.-, 1.3.99.13 | bts:Btus_1728 or mpa:MAP_0723 | -
Octanoyl-CoA:oxygen 2-oxidoreductase | FADH2 + (2E)-Octenoyl-CoA -> Octanoyl-CoA + FAD | cytosol | 1.3.3.6, 1.3.99.-, 1.3.99.13 | bts:Btus_1728 or mpa:MAP_0723 | -
Decanoyl-CoA:(acceptor) 2,3-oxidoreductase | FADH2 + (2E)-Decenoyl-CoA -> Decanoyl-CoA + FAD | cytosol | 1.3.3.6, 1.3.99.-, 1.3.99.13 | bts:Btus_1728 or mpa:MAP_0723 | -
primary_alcohol:NAD+ oxidoreductase | 1-Alcohol + NAD <-> NADH + H+ + RCHO | cytosol | 1.1.1.1, 1.1.1.71 | bfr:BF1290 or blab:EYS05_02125 | -
Aldehyde:NAD+ oxidoreductase | RCHO + H2O + NAD <-> Fatty acid + NADH + 2 H+ | cytosol | 1.2.1.3, 1.2.1.5 | aarg:Aargi30884_10040 | -

Genes: fnu:FN1424, tfr:BR63_10740, hmn:HM131_03980, bts:Btus_1728, mpa:MAP_0723, aoi:AORI_2198, aarg:Aargi30884_10040, bfr:BF1290, blab:EYS05_02125, mru:mru_0990

Subsystem: Fatty Acid Degradation